B_fragilis_HM_713 (behzadk/ParaGEM): Amino Acid Metabolism
Organism: an organism or community that the file does not name
8 reactions and 5 genes.
The model file names no subsystems; reactions are grouped by the subsystem or pathway that their identifiers have in BiGG, VMH, KEGG or MetaCyc, so a group may be only a fragment of its pathway.

1. L-alanine dehydrogenase, EC 1.4.1.1
   L-Alanine + H2O + NAD+ => H+ + NADH + Ammonium + Pyruvate  (cytosol)
   Genes: EIY43114_1

2. Carboxyspermidine dehydrogenase, EC 1.5.1.43
   L-Aspartate 4-semialdehyde + H+ + NADPH + Putrescine => H2O + NADP+ + Carboxyspermidine  (cytosol)
   Genes: EIY42714_1

3. Carboxynorspermidine decarboxylase, EC 4.1.1.96
   H+ + Carboxyspermidine => CO2 + Spermidine  (cytosol)
   Genes: EIY43584_1

4. LL-diaminopimelate aminotransferase, EC 2.6.1.83
   LL-2,6-Diaminoheptanedioate + 2-Oxoglutarate => L-Glutamate + H+ + H2O + 2,3,4,5-Tetrahydrodipicolinate  (cytosol)
   Genes: EIY43694_1

5. Phenylacetate-CoA ligase (hydroxyphenylacetate), EC 6.2.1.-
   ATP + CoA + 4-Hydroxyphenylacetate => AMP + Diphosphate + 4 Hydroxyphenylacetyl CoA C29H42N7O18P3S  (cytosol)
   Genes: EIY43667_1

6. Phenylacetate-CoA ligase (indoleacetate)
   ATP + CoA + Indole 3 acetate => AMP + Diphosphate + S-2-(indol-3-yl)acetyl-CoA  (cytosol)
   Genes: EIY43667_1

7. Phosphoserine:homoserine phosphotransferase
   L-Homoserine + O-Phospho-L-serine => O-Phospho-L-homoserine + L-Serine  (cytosol)

8. Pyridoxal-5-phosphate synthase
   Glyceraldehyde 3-phosphate + L-Glutamine + Alpha-D-Ribose 5-phosphate => L-Glutamate + H+ + 3 H2O + Phosphate + Pyridoxal 5'-phosphate  (cytosol)